RNA degradation - Francisella tularensis subsp. holarctica LVS
KEGG pathway ftl03018
Organism: Francisella tularensis subsp. holarctica LVS (Prokaryotes > Bacteria > other Gammaproteobacteria > Francisella)
Derived from the reference map by orthology, which does not show that the pathway is active here.
Class: Genetic Information Processing > Folding, sorting and degradation

[Genes]
  FTL_1729: (Di)nucleoside polyphosphate hydrolase [K08311; EC 3.6.1.-]
  FTL_0717: Ribonuclease E [K08300; EC 3.1.26.12]
  FTL_1527: Enolase (2-phosphoglycerate dehydratase) [K01689; EC 4.2.1.11]
  FTL_1537: polyribonucleotide nucleotidyltransferase [K00962; EC 2.7.7.8]
  FTL_1252: ATP-dependent RNA helicase RhlE [K11927; EC 5.6.2.7]
  FTL_0556: Ribonuclease R [K12573; EC 3.1.13.1]
  FTL_1392: Cold-shock DEAD-box protein A [K05592; EC 5.6.2.7]
  FTL_0610: transcription termination factor Rho [K03628]
  FTL_1191: Chaperone protein dnaK (heat shock protein family 70 protein) [K04043]
  FTL_1714: Chaperone protein, groEL [K04077; EC 5.6.1.7]
  FTL_0898: host factor I for bacteriophage Q beta replication [K03666]
  FTL_0544: conserved hypothetical protein [K22468; EC 2.7.4.34]
